Heme degradation in Homo sapiens
Subsystem of blankName (saracardoso/Metabolic_Models), a genome-scale metabolic model of Homo sapiens. It holds 3 reactions and 3 genes.

1. Heme Oxygenase 1, EC 1.14.99.3
   5 H+ + heme + 3 NADPH + 3 O2 -> biliverdin + CO + Fe2+ + 3 H2O + 3 NADP+  (cytosol)
   Genes: HMOX1 or HMOX2
   Evidence: PMID 16356137
   MetaNetX MNXR100681

2. Bilirubin Di-Glucuronide Production
   bilirubin-monoglucuronoside + UDP-glucuronate -> bilirubin-bisglucuronoside + UDP  (endoplasmic reticulum)
   Genes: UGT1A8
   Evidence: PMID 6806320, 19880533 Closed in the default model.

3. UDP-Glucuronosyltransferase 1-10 Precursor, Cytosol
   bilirubin + UDP-glucuronate -> bilirubin-monoglucuronoside + UDP  (cytosol)
   Evidence: PMID 21749716 Closed in the default model.

Genes: HMOX1, HMOX2, UGT1A8